Glycerophospholipid metabolism in Treponema pallidum subsp. pallidum DAL-1
Subsystem of Path2Models BMID000000141202, a genome-scale metabolic model of Treponema pallidum subsp. pallidum DAL-1. It holds 7 reactions and 6 genes.
The model assigns no subsystems; reactions are grouped by the KEGG pathway of their KEGG reaction, so a group may be only a fragment of its pathway. Arrows are two-way because the pipeline did not curate directions.

1. sn-Glycero-3-phosphoethanolamine glycerophosphohydrolase (MNXR2803_i), EC 3.1.4.2, 3.1.4.46
   H2O + sn-glycero-3-phosphoethanolamine zwitterion <-> H(+) + ethanolamine + sn-glycerol 3-phosphate(2-)  (intracellular)
   Genes: TPADAL_0257
   KEGG R01470

2. sn-Glycerol-3-phosphate:NAD+ 2-oxidoreductase (MNXR2438_i), EC 1.1.1.261, 1.1.1.8, 1.1.1.94
   H(+) + NADH(2-) + glycerone phosphate <-> sn-glycerol 3-phosphate(2-) + NAD(+)  (intracellular)
   Genes: TPADAL_1009
   KEGG R00842

3. sn-Glycerol-3-phosphate:NADP+ 2-oxidoreductase (MNXR2439_i), EC 1.1.1.261, 1.1.1.94
   H(+) + NADPH + glycerone phosphate <-> NADP(+) + sn-glycerol 3-phosphate(2-)  (intracellular)
   Genes: TPADAL_1009
   KEGG R00844

4. sn-Glycero-3-phosphocholine glycerophosphohydrolase (MNXR2802_i), EC 3.1.4.2, 3.1.4.46
   H2O + L-alpha-glycerophosphocholine <-> H(+) + sn-glycerol 3-phosphate(2-) + choline  (intracellular)
   Genes: TPADAL_0257
   KEGG R01030

5. CDP-diacylglycerol:sn-glycerol-3-phosphate 3-phosphatidyltransferase (MNXR1099_i), EC 2.7.8.5
   H(+) + CMP + 3-(3-sn-phosphatidyl)-sn-glycerol 1-phosphate <-> a CDP-diacylglycerol + sn-glycerol 3-phosphate(2-)  (intracellular)
   Genes: TPADAL_0256 or TPADAL_0730
   KEGG R01801

6. CTP:phosphatidate cytidyltransferase (MNXR5890_i), EC 2.7.7.41
   H(+) + diphosphate(3-) + a CDP-diacylglycerol <-> H(+) + a 1,2-diacylglycerol-3-phosphate + CTP(3-)  (intracellular)
   Genes: TPADAL_0602
   KEGG R01799

7. acyl-CoA:1-acyl-sn-glycerol-3-phosphate 2-O-acyltransferase (MNXR7806_i), EC 2.3.1.51
   a 1,2-diacylglycerol-3-phosphate + CoA <-> 1-acyl-sn-glycerol 3-phosphate + acyl-CoA  (intracellular)
   Genes: TPADAL_0361
   KEGG R02241

Genes: TPADAL_0257, TPADAL_0361, TPADAL_1009, TPADAL_0602, TPADAL_0256, TPADAL_0730